One subsystem of AGORA2 Enterococcus faecium UAA1484, a genome-scale metabolic model of Enterococcus faecium UAA1484, version 2.01: 7 reactions and 3 genes.

- Arabinotriose + 2 H2O -> 3 L-arabinose in the extracellular space. arabinotriose arabinosidase (EC 3.2.1.55), encoded by UA7_RS11675 or UA7_RS11650.
- H2O + Melibiose -> D-Galactose + D-glucose in the cytosol. a-galactosidase (melibiose) (EC 3.2.1.22), encoded by UA7_RS07940.
- H2O + Stachyose <-> D-Galactose + Raffinose in the cytosol. a-galactosidase (stachyose) (EC 3.2.1.22), encoded by UA7_RS07940.
- H2O + Raffinose -> D-Galactose + Sucrose in the cytosol. Raffinose galactohydrolase (EC 3.2.1.22), encoded by UA7_RS07940.
- 2 H2O + Kestose (2 fru, 1 glc inulin-type fructo-oligosaccharide) -> 2 D-Fructose + D-glucose in the extracellular space. Beta-2-1 fructan degradation, extracellular (EC 3.2.1.65), no gene assigned.
- 4 H2O + Kestopentaose (4 fru, 1 glc inulin-type fructo-oligosaccharide) -> 4 D-Fructose + D-glucose in the extracellular space. Beta-2-1 fructan degradation, extracellular (EC 3.2.1.65), no gene assigned.
- 3 H2O + Kestotetraose (3 fru, 1 glc inulin-type fructo-oligosaccharide) -> 3 D-Fructose + D-glucose in the extracellular space. Beta-2-1 fructan degradation, extracellular (EC 3.2.1.65), no gene assigned.

Genes: UA7_RS11675, UA7_RS11650, UA7_RS07940

Subsystem: Plant polysaccharide degradation